One subsystem of AGORA2 Bacillus mycoides CER057, a genome-scale metabolic model of Bacillus mycoides CER057, version 2.01: 5 reactions and 9 genes.

1. Diphosphomevalonate Decarboxylase, Cytosol
   (R)-5-Diphosphomevalonate + ATP → ADP + CO2 + Isopentenyl diphosphate + phosphate  (cytosol)
   Genes: WP_002011155.1

2. Isopentenyl-Diphosphate D-Isomerase, EC 5.3.3.2
   Isopentenyl diphosphate ⇌ Dimethylallyl diphosphate  (cytosol)
   Genes: IEW_RS06810

3. (2E,6E)-farnesyl-diphosphate diphosphate-lyase(alpha-farnesene-forming)
   Farnesyl diphosphate ⇌ alpha-Farnesene + Diphosphate  (cytosol)
   Genes: WP_002013434.1 or WP_002126430.1 or IEW_RS13470 or IEW_RS06895

4. Hydroxymethylglutaryl CoA reductase (ir), EC 1.1.1.88
   2 H+ + Hydroxymethylglutaryl-CoA + 2 NADH → CoA + (R)-mevalonate + 2 NAD+  (cytosol)
   Genes: IEW_RS11595

5. Mevalonate Kinase (ATP) Cytosol
   ATP + (R)-mevalonate → (R)-5-phosphonatomevalonate(3-) + ADP + H+  (cytosol)
   Genes: IEW_RS03180 or WP_002125364.1

Subsystem: Squalene and cholesterol synthesis